KBase model GCF_000739455.1, a genome-scale metabolic model of Corynebacterium imitans: subsystems with one or two reactions
The model file names no subsystems; reactions are grouped by the subsystem or pathway that their identifiers have in BiGG, VMH, KEGG or MetaCyc, so a group may be only a fragment of its pathway.

1. Sulfate adenyltransferase
   H2O + ATP + GTP + Sulfate <=> Phosphate + PPi + GDP + H+ + APS  (cytosol)
   Genes: CIMIT_RS10500 and CIMIT_RS10505
2. O3-acetyl-L-serine:thiosulfate 2-amino-2-carboxyethyltransferase (reducing, L-cysteine-forming), EC 2.5.1.47, 2.5.1.49
   H2S2O3 + O-Acetyl-L-serine + trdrd => Acetate + H+ + Sulfite + L-Cysteine + trdox  (cytosol)
   Genes: CIMIT_RS09630
Subsystem: Cysteine Metabolism

1. Lactose galactohydrolase, EC 3.2.1.108, 3.2.1.23
   H2O + LACT <=> D-Glucose + Galactose  (cytosol)
   Genes: CIMIT_RS00605
2. Amylomaltase (maltohexaose), EC 2.4.1.25
   Maltose + Maltohexaose <=> D-Glucose + Maltoheptaose  (cytosol)
   Genes: CIMIT_RS08890
Subsystem: Alternate Carbon Metabolism

1. diphosphate phosphohydrolase, EC 3.6.1.1
   H2O + PPi => 2 Phosphate + H+  (cytosol)
   Genes: CIMIT_RS10110
Subsystem: (aminomethyl)phosphonate degradation

1. ATP:acetate phosphotransferase, EC 2.7.2.1, 2.7.2.15
   ATP + Acetate <=> ADP + Acetylphosphate  (cytosol)
   Genes: CIMIT_RS10300
2. acetyl-CoA:phosphate acetyltransferase, EC 2.3.1.8
   Phosphate + Acetyl-CoA <=> CoA + Acetylphosphate  (cytosol)
   Genes: CIMIT_RS10305
Subsystem: Taurine and hypotaurine metabolism

1. 1-hydroxy-2-naphthoate,NADH:oxygen oxidoreductase (2-hydroxylating, decarboxylating), EC 1.14.13.1, 1.14.13.135
   NADH + O2 + 2 H+ + 1-Hydroxy-2-naphthoate => H2O + NAD + CO2 + 1,2-Naphthalenediol  (cytosol)
   Genes: CIMIT_RS00245
Subsystem: Polycyclic aromatic hydrocarbon degradation

1. H2Ot5
   H2O [cytosol] => H2O [extracellular space]
2. GLUt2
   L-Glutamate [extracellular space] + H+ [extracellular space] <=> L-Glutamate [cytosol] + H+ [cytosol]
   Genes: CIMIT_RS11760 and CIMIT_RS00385
Subsystem: Transport, Vacuolar

1. 1D-myo-Inositol 1-phosphate phosphohydrolase, EC 3.1.3.25
   H2O + Inositol 1-phosphate => Phosphate + L-Inositol  (cytosol)
   Genes: CIMIT_RS07025
2. 1D-myo-Inositol 4-phosphate phosphohydrolase, EC 3.1.3.25
   H2O + Inositol 4-phosphate => Phosphate + L-Inositol  (cytosol)
   Genes: CIMIT_RS07025
Subsystem: Inositol phosphate metabolism

1. dihydroorotic acid (menaquinone-8), EC 1.3.3.1
   S-Dihydroorotate + Menaquinone 8 => Orotate + Menaquinol 8  (cytosol)
   Genes: CIMIT_RS06315
Subsystem: Purine and Pyrimidine Biosynthesis

1. (S)-3-Hydroxybutanoyl-CoA:NAD+ oxidoreductase, EC 1.1.1.211, 1.1.1.35
   NAD + (S)-3-Hydroxybutyryl-CoA <=> NADH + H+ + Acetoacetyl-CoA  (cytosol)
   Genes: CIMIT_RS11590
2. Acetyl-CoA:acetyl-CoA C-acetyltransferase, EC 2.3.1.9
   2 Acetyl-CoA <=> CoA + Acetoacetyl-CoA  (cytosol)
   Genes: CIMIT_RS10850 or CIMIT_RS10850
Subsystem: Fatty Acid Degradation

1. (5-Glutamyl)-peptide:amino-acid 5-glutamyltransferase, EC 2.3.2.2
   L-Glutamate + L-3-Cyanoalanine <=> H2O + gamma-Glutamyl-beta-cyanoalanine  (cytosol)
   Genes: CIMIT_RS05990
Subsystem: Cyanoamino acid metabolism

1. FMNH2:NAD+ oxidoreductase, EC 1.5.1.-, 1.5.1.29, 1.5.1.39
   NADH + FMN + 2 H+ => NAD + FMNH2  (cytosol)
   Genes: CIMIT_RS06775
Subsystem: Butirosin and neomycin biosynthesis

1. 2,5-Dihydro-5-oxofuran-2-acetate lyase (decyclizing), EC 5.5.1.1
   Muconolactone <=> H+ + cis,cis-Muconate  (cytosol)
   Genes: CIMIT_RS10795
2. 5-oxo-2,5-dihydrofuran-2-acetate delta3-delat2-isomerase, EC 5.3.3.4
   Muconolactone <=> 3-oxoadipate-enol-lactone  (cytosol)
   Genes: CIMIT_RS10830
Subsystem: catechol degradation to beta-ketoadipate

1. trans-hexaprenyltranstransferase, EC 2.5.1.-, 2.5.1.30
   Isopentenyldiphosphate + all-trans-Hexaprenyl diphosphate => PPi + H+ + all-trans-Heptaprenyl diphosphate  (cytosol)
   Genes: CIMIT_RS01570
Subsystem: Teichoic acid biosynthesis

1. Sedoheptulose 1,7-bisphosphate D-glyceraldehyde-3-phosphate-lyase, EC 4.1.2.-, 4.1.2.13
   Sedoheptulose 1,7-bisphosphate <=> Glycerone-phosphate + D-Erythrose4-phosphate  (cytosol)
   Genes: CIMIT_RS10345
2. D-Fructose 6-phosphate:D-glyceraldehyde-3-phosphate glycolaldehyde transferase, EC 2.2.1.1
   D-fructose-6-phosphate + Glyceraldehyde3-phosphate <=> D-Xylulose5-phosphate + D-Erythrose4-phosphate  (cytosol)
   Genes: CIMIT_RS06500
Subsystem: Carbon fixation in photosynthetic organisms

1. Undecaprenyl-diphospho-N-acetylmuramoyl-(N-acetylglucosamine)-, EC 6.3.1.2
   ATP + NH3 + Undecaprenyl-diphospho-N-acetylmuramoyl-(N-acetylglucosamine)-L-alanyl-D-glutamyl-L-lysyl-D-alanyl-D-alanine => ADP + Phosphate + H+ + Undecaprenyl-diphospho-N-acetylmuramoyl-(N-acetylglucosamine)-L-alanyl-D-glutaminyl-L-lysyl-D-alanyl-D-alanine  (cytosol)
   Genes: CIMIT_RS08265 and CIMIT_RS08365
Subsystem: Peptidoglycan Metabolism

1. Acylamide aminohydrolase, EC 3.5.1.4
   H2O + Benzamide => NH3 + Benzoate  (cytosol)
   Genes: CIMIT_RS10430
2. 4-Nitrophenyl phosphate phosphohydrolase, EC 3.1.3.1, 3.1.3.2, 3.1.3.41
   H2O + 4-Nitrophenyl phosphate => Phosphate + PNP  (cytosol)
   Genes: CIMIT_RS01435 and CIMIT_RS07900
Subsystem: Aminobenzoate degradation

1. AMP,sulfite:thioredoxin-disulfide oxidoreductase(adenosine-5'-phosphosulfate-forming), EC 1.8.4.10
   APS + trdrd => AMP + H+ + Sulfite + trdox  (cytosol)
   Genes: CIMIT_RS10510
2. adenosine 3',5'-bisphosphate,sulfite:oxidized-thioredoxin oxidoreductase (3'-phosphoadenosine-5'-phosphosulfate -forming), EC 1.8.4.8
   3-phosphoadenylylsulfate + trdrd => Adenosine 3-5-bisphosphate + H+ + Sulfite + trdox  (cytosol)
   Genes: CIMIT_RS10510
Subsystem: Sulfur metabolism

1. UTP:alpha-D-glucose-1-phosphate uridylyltransferase, EC 2.7.7.9
   UTP + Glucose-1-phosphate <=> PPi + UDP-glucose  (cytosol)
   Genes: CIMIT_RS03490
2. L-Arabitol:NADP+ 1-oxidoreductase, EC 1.1.1.21
   NADP + L-Lyxitol <=> NADPH + H+ + L-Arabinose  (cytosol)
   Genes: CIMIT_RS09225 and CIMIT_RS03245
Subsystem: Pentose and glucuronate interconversions

1. Superoxide:superoxide oxidoreductase, EC 1.15.1.1
   2 H+ + 2 O2- => O2 + H2O2  (cytosol)
   Genes: CIMIT_RS11010
Subsystem: superoxide radicals degradation

1. GTP 7,8-8,9-dihydrolase, EC 3.5.4.16
   H2O + GTP => Formate + H+ + 7,8-Dihydroneopterin 3'-triphosphate  (cytosol)
   Genes: CIMIT_RS10085
2. 1,4-dihydroxy-2-naphthoate octaprenyltransferase, EC 2.5.1.74
   1-4-Dihydroxy-2-naphthoate + Farnesylfarnesylgeraniol => CO2 + PPi + 2-Demethylmenaquinol 8  (cytosol)
Subsystem: superpathway of chorismate metabolism

1. FAD-dependent malate dehydrogenase, EC 1.1.5.4, 1.1.99.16
   L-Malate + Ubiquinone-8 => Oxaloacetate + Ubiquinol-8  (cytosol)
   Genes: CIMIT_RS07500
Subsystem: TCA cycle VII (acetate-producers)

1. 6-Amino-2-oxohexanoate cyclation
   2-Oxo-6-aminocaproate => H2O + H+ + delta1-Piperideine-2-carboxylate  (cytosol)
Subsystem: Lysine degradation

1. 3-Hydroxyphenylacetate,NADH:oxygen oxidoreductase (3-hydroxylating), EC 1.14.13.3, 1.14.14.9
   NADH + O2 + H+ + 3-Hydroxyphenylacetate => H2O + NAD + Homoprotocatechuate  (cytosol)
   Genes: CIMIT_RS11645
2. 4-hydroxyphenylacetate,NADH:oxygen oxidoreductase (3-hydroxylating), EC 1.14.13.3, 1.14.14.9
   NADH + O2 + H+ + 4-Hydroxyphenylacetate => H2O + NAD + Homoprotocatechuate  (cytosol)
   Genes: CIMIT_RS11645
Subsystem: Tyrosine metabolism

1. salicylate,NADH:oxygen oxidoreductase (1-hydroxylating, decarboxylating), EC 1.14.13.1
   NADH + O2 + 2 H+ + SALC => H2O + NAD + CO2 + Catechol  (cytosol)
   Genes: CIMIT_RS00245
Subsystem: Dioxin degradation

1. D-Amino acid dehydrogenase, EC 1.4.99.1
   H2O + FAD + H+ + D-Alanine <=> NH3 + Pyruvate + FADH2  (cytosol)
   Genes: CIMIT_RS07095
Subsystem: Alanine and Aspartate Metabolism

1. glutathione gamma-glutamylaminopeptidase, EC 2.3.2.2, 3.4.19.13
   H2O + GSH <=> L-Glutamate + Cys-Gly  (cytosol)
   Genes: CIMIT_RS05990
2. L-cysteinylglycine dipeptidase, EC 3.4.11.1, 3.4.11.2, 3.4.11.23
   H2O + Cys-Gly <=> Glycine + L-Cysteine  (cytosol)
   Genes: (CIMIT_RS01960 and CIMIT_RS07525) or CIMIT_RS08210 or CIMIT_RS06695 or CIMIT_RS09265
Subsystem: Glutathione metabolism

1. rxn11040, EC 1.1.1.343, 1.1.1.44
   NAD + 6-Phospho-D-gluconate <=> NADH + CO2 + D-Ribulose5-phosphate  (cytosol)
   Genes: CIMIT_RS06070
Subsystem: heterolactic fermentation

1. F(1)-ATPase, EC 3.6.3.14, 7.1.2.2
   ADP [cytosol] + Phosphate [cytosol] + 4 H+ [extracellular space] <=> H2O [cytosol] + ATP [cytosol] + 3 H+ [cytosol]
   Genes: CIMIT_RS04930 and CIMIT_RS04940 and CIMIT_RS04920 and CIMIT_RS04935 and CIMIT_RS04900 and CIMIT_RS04925
Subsystem: ATP biosynthesis

1. S-adenosyl-L-methionine:uroporphyrinogen-III C-methyltransferase, EC 2.1.1.107
   S-Adenosyl-L-methionine + UroporphyrinogenIII <=> S-Adenosyl-homocysteine + H+ + Precorrin 1  (cytosol)
   Genes: CIMIT_RS07490 and CIMIT_RS01305
2. S-adenosyl-L-methionine:precorrin-1 C-methyltransferase, EC 2.1.1.107
   S-Adenosyl-L-methionine + Precorrin 1 <=> S-Adenosyl-homocysteine + Precorrin 2  (cytosol)
   Genes: CIMIT_RS07490 and CIMIT_RS01305
Subsystem: adenosylcobalamin biosynthesis II (aerobic)

1. alanine racemase, EC 5.1.1.1
   L-Alanine <=> D-Alanine  (cytosol)
   Genes: CIMIT_RS02110
2. D-AlanineD-Alanine ligase (ADP-forming), EC 6.3.2.4
   ATP + 2 D-Alanine => ADP + Phosphate + H+ + Ala-Ala  (cytosol)
Subsystem: D-Alanine metabolism

1. Acetoacetate:CoA ligase (AMP-forming), EC 6.2.1.16
   ATP + CoA + Acetoacetate => PPi + AMP + H+ + Acetoacetyl-CoA  (cytosol)
   Genes: CIMIT_RS11510 and CIMIT_RS01220 and CIMIT_RS08885 and CIMIT_RS01225 and CIMIT_RS09125 and CIMIT_RS01060
Subsystem: Butanoate metabolism

1. dihydronicotinamide adenine dinucleotide-coenzyme Q reductase, EC 1.6.5.2, 1.6.5.3, 1.6.5.9
   NADH + H+ + Ubiquinone-8 => NAD + Ubiquinol-8  (cytosol)
   Genes: CIMIT_RS06100
2. fumarate reductase complex (i.e. FRD, involved in anaerobic respiration, repressed in aerobic respiration), EC 1.3.5.1, 1.3.99.1
   Succinate + Ubiquinone-8 <=> Fumarate + Ubiquinol-8  (cytosol)
   Genes: CIMIT_RS01165 or (CIMIT_RS01170 and CIMIT_RS01165)
Subsystem: aerobic respiration I (cytochrome c)

1. succinyl-CoA:acetoacetate CoA-transferase, EC 2.8.3.5
   Succinyl-CoA + Acetoacetate <=> Succinate + Acetoacetyl-CoA  (cytosol)
   Genes: CIMIT_RS10835 or CIMIT_RS10840
Subsystem: Synthesis and degradation of ketone bodies

1. geranylgeranyl-diphosphate:isopentenyl-diphosphate transtransferase, EC 2.5.1.81
   Isopentenyldiphosphate + Geranylgeranyl diphosphate => PPi + H+ + pendp  (cytosol)
   Genes: CIMIT_RS01570
Subsystem: ophiobolin F biosynthesis

1. UDP-N-acetyl-D-glucosamine:undecaprenyl-phosphate N-acetyl-D-glucosamine phosphotransferase, EC 2.7.8.33
   UDP-N-acetylglucosamine + Undecaprenylphosphate <=> UMP + Undecaprenyl diphospho N-acetyl-glucosamine  (cytosol)
   Genes: CIMIT_RS04895
Subsystem: enterobacterial common antigen biosynthesis

1. PPTT, EC 2.5.1.-, 2.5.1.33
   Isopentenyldiphosphate + pendp => PPi + H+ + all-trans-Hexaprenyl diphosphate  (cytosol)
   Genes: CIMIT_RS01570
Subsystem: Quinone Biosynthesis

1. ATP:selenide, water phosphotransferase, EC 2.7.9.3
   H2O + ATP + Selenide <=> Phosphate + AMP + 2 H+ + Selenophosphate  (cytosol)
   Genes: CIMIT_RS04290
Subsystem: Selenocompound metabolism

1. pyruvic (cytochrome b1) dehydrogenase, EC 1.2.2.2, 1.2.5.1
   H2O + Pyruvate + Ubiquinone-8 => CO2 + Acetate + Ubiquinol-8  (cytosol)
   Genes: CIMIT_RS10440
Subsystem: pyruvate to cytochrome bo oxidase electron transfer

1. acyl-coenzyme A ligase, EC 6.2.1.3
   ATP + CoA + ocdca => PPi + AMP + H+ + strcoa  (cytosol)
   Genes: CIMIT_RS11510 and CIMIT_RS01220 and CIMIT_RS08885 and CIMIT_RS01225 and CIMIT_RS09125 and CIMIT_RS01060
2. acyl-coenzyme A ligase, EC 6.2.1.3
   ATP + CoA + Myristic acid => PPi + AMP + H+ + Myristoyl-CoA  (cytosol)
   Genes: CIMIT_RS11510 and CIMIT_RS01220 and CIMIT_RS08885 and CIMIT_RS01225 and CIMIT_RS09125 and CIMIT_RS01060
Subsystem: long-chain fatty acid activation

1. 3-Hydroxy-2-methylpropanoate:NAD+ oxidoreductase, EC 1.1.1.31
   NAD + 3-Hydroxyisobutyrate <=> NADH + H+ + 3-Oxo-2-methylpropanoate  (cytosol)
   Genes: CIMIT_RS11590
2. 3-isopropylmalate dehydrogenase
   NAD + 2-Isopropylmalate => NADH + CO2 + 4MOP  (cytosol)
Subsystem: Valine, leucine, and isoleucine metabolism

1. Succinate:(acceptor) oxidoreductase, EC 1.3.99.1
   Fumarate + FADH2 => FAD + Succinate + H+  (cytosol)
   Genes: CIMIT_RS01170 and CIMIT_RS01165
Subsystem: Carbon fixation pathways in prokaryotes

1. 2-Oxoglutarate dehydrogenase complex, EC 1.2.1.M9, 1.2.4.2, 1.8.1.4
   NAD + CoA + 2-Oxoglutarate <=> NADH + CO2 + Succinyl-CoA  (cytosol)
   Genes: CIMIT_RS04515 or CIMIT_RS04515
Subsystem: superpathway of cytosolic glycolysis (plants), pyruvate dehydrogenase and TCA cycle

1. potassium transport out via proton antiport, EC 2.A.37.-.-
   H+ [extracellular space] + K+ [cytosol] <=> H+ [cytosol] + K+ [extracellular space]
   Genes: CIMIT_RS03725 or CIMIT_RS03730
Subsystem: Channel-type facilitator

1. AMID5, EC 3.5.1.4
   H2O + Acrylamide => NH3 + Acrylate  (cytosol)
   Genes: CIMIT_RS10430
Subsystem: Styrene degradation

1. UDPglucose:D-glucose-6-phosphate 1-alpha-D-glucosyltransferase, EC 2.4.1.15
   UDP-glucose + D-glucose-6-phosphate <=> UDP + Trehalose 6-phosphate  (cytosol)
   Genes: CIMIT_RS09910
Subsystem: trehalose biosynthesis I

1. adenylate kinase (Inorganic triphosphate)
   AMP + Triphosphate <=> ADP + PPi  (cytosol)
   Genes: CIMIT_RS01955
Subsystem: Nucleotide Metabolism

1. (S)-dihydroorotate:quinone oxidoreductase, EC 1.3.3.1, 1.3.5.2
   S-Dihydroorotate + Ubiquinone-8 => Orotate + Ubiquinol-8  (cytosol)
   Genes: CIMIT_RS06315
Subsystem: superpathway of histidine, purine, and pyrimidine biosynthesis

1. Indole-3-acetamide amidohydrolase, EC 3.5.1.4
   H2O + Indole-3-acetamide => NH3 + Indoleacetate  (cytosol)
   Genes: CIMIT_RS10430
Subsystem: Tryptophan metabolism

1. Ferredoxin:NADP+ oxidoreductase, EC 1.18.1.2
   NADP + H+ + Reducedferredoxin <=> NADPH + Oxidizedferredoxin  (cytosol)
   Genes: CIMIT_RS10525
Subsystem: Respiration

1. ATP:Sedoheptulose 7-phosphate 1-phosphotransferase, EC 2.7.1.11
   ATP + Sedoheptulose7-phosphate <=> ADP + H+ + Sedoheptulose 1,7-bisphosphate  (cytosol)
   Genes: CIMIT_RS05105
Subsystem: sedoheptulose bisphosphate bypass

1. glycinamide ribonucleotide transformylase, EC 2.1.2.-
   ATP + Formate + GAR => ADP + Phosphate + H+ + N-Formyl-GAR  (cytosol)
   Genes: CIMIT_RS10320
Subsystem: superpathway of purine nucleotides de novo biosynthesis II

1. D-glucose-6-phosphate:NADP+ 1-oxidoreductase, EC 1.1.1.363, 1.1.1.49
   NADP + D-glucose-6-phosphate <=> NADPH + H+ + 6-phospho-D-glucono-1-5-lactone  (cytosol)
   Genes: CIMIT_RS06510
Subsystem: pentose phosphate pathway (oxidative branch) I

1. fatty-acid--CoA ligase (octadecenoate)
   ATP + CoA + octadecenoate => PPi + AMP + Octadecenoyl-CoA  (cytosol)
   Genes: CIMIT_RS11510 and CIMIT_RS01220 and CIMIT_RS08885 and CIMIT_RS01225 and CIMIT_RS09125 and CIMIT_RS01060
Subsystem: Fatty acid activation

1. b-ketoacyl synthetase (n-C18:1)
   15 NADPH + Acetyl-CoA + 22 H+ + 8 Malonyl-CoA => 7 H2O + 15 NADP + 9 CoA + 8 CO2 + octadecenoate  (cytosol)
2. Fatty acid biosynthesis (n-C18:0)
   8 H2O + 16 NADP + 7 CO2 + 7 ACP + Octadecanoyl-ACP => 16 NADPH + 15 H+ + Acetoacetyl-ACP + 7 Malonyl-acyl-carrierprotein-  (cytosol)
Subsystem: Fatty acid synthesis

1. 4-methyl-2-oxopentanoate:NAD+ oxidoreductase (CoA-mehtylpropanoylating), EC 1.2.1.25
   NAD + CoA + 4MOP => NADH + CO2 + Isovaleryl-CoA  (cytosol)
Subsystem: L-leucine degradation I

1. L-Aspartate-4-semialdehyde hydro-lyase (adding pyruvate and cyclizing), EC 4.2.1.52
   Pyruvate + L-Aspartate4-semialdehyde => 2 H2O + H+ + Dihydrodipicolinate  (cytosol)
Subsystem: L-lysine biosynthesis I

1. b-ketoacyl synthetase (n-C14:0)
   12 NADPH + Acetyl-CoA + 17 H+ + 6 Malonyl-CoA => 5 H2O + 12 NADP + 7 CoA + 6 CO2 + Myristic acid  (cytosol)
Subsystem: Lipids

1. (S)-3-methyl-2-oxopentanoate:NAD+ 2-oxidoreductase (CoA-methylbutanoylating), EC 1.2.1.-, 1.2.1.25
   NAD + CoA + 3MOP => NADH + CO2 + 2-Methylbutyryl-CoA  (cytosol)
Subsystem: L-isoleucine degradation I

1. D-arabinose-5-phosphate aldose-ketose-isomerase, EC 5.3.1.13
   D-Ribulose5-phosphate => D-Arabinose5-phosphate  (cytosol)
Subsystem: superpathway of (Kdo)2-lipid A biosynthesis

1. diaminopimelate dehydrogenase
   NADPH + NH3 + 2 H+ + tetrahydrodipicolinate => NADP + meso-2,6-Diaminopimelate  (cytosol)
Subsystem: Threonine and Lysine Metabolism

1. heptosyltransferase I (LPS core synthesis), EC 2.4.-.-
   3 H+ + kdo2-lipid a + ADP-L-glycero-D-manno-heptose => ADP + heptosyl-kdo2-lipidA  (cytosol)
2. heptosyltransferase II (LPS core synthesis), EC 2.-.-.-
   ADP-L-glycero-D-manno-heptose + heptosyl-kdo2-lipidA => ADP + heptosyl-heptosyl-kdo2-lipidA  (cytosol)
Subsystem: Lipid A-core biosynthesis (E. coli K-12)